1263008.0 (lanl/friendlyNets): Folate biosynthesis
Organism: Firmicutes bacterium CAG:194
10 reactions and 7 genes.
The model file names no subsystems; reactions are grouped by the subsystem or pathway that their identifiers have in BiGG, VMH, KEGG or MetaCyc, so a group may be only a fragment of its pathway.

reaction | equation | compartment | EC | gene rule | PMID
ATP:2-amino-4-hydroxy-6-hydroxymethyl-7,8-dihydropteridine 6'-pyrophosphotransferase | 6-hydroxymethyl dihydropterin + ATP → AMP + H+ + 2-Amino-4-hydroxy-6-hydroxymethyl-7-8-dihydropteridinediphosphate | cytosol | 2.7.6.3 | CCZ27638.1 | -
2-amino-4-hydroxy-6-hydroxymethyl-7,8-dihydropteridine-diphosphate:4-aminobenzoate 2-amino-4-hydroxydihydropteridine-6-methenyltransferase | ABEE + 2-Amino-4-hydroxy-6-hydroxymethyl-7-8-dihydropteridinediphosphate → PPi + H+ + Dihydropteroate | cytosol | 2.5.1.15 | CCZ27637.1 or CCZ27638.1 | -
2-amino-4-hydroxy-6-hydroxymethyl-7,8-dihydropteridine:4-aminobenzoate 2-amino-4-hydroxydihydropteridine-6-methenyltransferase | ABEE + 6-hydroxymethyl dihydropterin ⇌ H2O + Dihydropteroate | cytosol | 2.5.1.15 | CCZ27637.1 or CCZ27638.1 | -
7,8-dihydropteroate:L-glutamate ligase (ADP-forming) | ATP + L-Glutamate + Dihydropteroate → ADP + Phosphate + H+ + Dihydrofolate | cytosol | 6.3.2.12, 6.3.2.17 | (CCZ28878.1 or CCZ27634.1) and (CCZ28878.1 or CCZ27634.1) | -
GTP 8,9-hydrolase | H2O + GTP → Formamidopyrimidine nucleoside triphosphate | cytosol | 3.5.4.16 | CCZ27635.1 | -
formamidopyrimidine nucleoside triphosphate amidohydrolase | Formamidopyrimidine nucleoside triphosphate + H2O ⇌ Formate + 2,5-Diaminopyrimidine nucleoside triphosphate + H+ | cytosol | 3.5.4.16 | CCZ27635.1 | -
2,5-Diaminopyrimidine nucleoside triphosphate mutase | 2,5-Diaminopyrimidine nucleoside triphosphate ⇌ 2,5-Diamino-6-(5'-triphosphoryl-3',4'-trihydroxy-2'-oxopentyl)- amino-4-oxopyrimidine | cytosol | 3.5.4.16 | CCZ27635.1 | -
2-Amino-4-hydroxy-6-(erythro-1,2,3-trihydroxypropyl) dihydropteridine triphosphate hydrolase | 2,5-Diamino-6-(5'-triphosphoryl-3',4'-trihydroxy-2'-oxopentyl)- amino-4-oxopyrimidine → 7,8-Dihydroneopterin 3'-triphosphate + H2O | cytosol | 3.5.4.16 | CCZ27635.1 or CCZ27611.1 | -
2-Amino-4-hydroxy-6-(erythro-1,2,3-trihydroxypropyl) dihydropteridine triphosphate phosphohydrolase (alkaline optimum) | 3 H2O + 7,8-Dihydroneopterin 3'-triphosphate → Dihydroneopterin + 3 Phosphate + 3 H+ | cytosol | 3.1.3.1 | CCZ27636.1 | -
Tetrahydrofolate:L-glutamate gamma-ligase (ADP-forming) | ATP + L-Glutamate + Tetrahydrofolate → THF-L-glutamate + ADP + Phosphate + H+ | cytosol | 6.3.2.17 | CCZ28878.1 or CCZ27634.1 | -